Lactobacillus sakei strain FBL1 (Tjmoutinho/Lactobacillus): Folate biosynthesis
Organism: Latilactobacillus sakei
9 reactions and 8 genes.
The model file names no subsystems; reactions are grouped by the subsystem or pathway that their identifiers have in BiGG, VMH, KEGG or MetaCyc, so a group may be only a fragment of its pathway.

reaction | equation | compartment | EC | gene rule | PMID
ATP:2-amino-4-hydroxy-6-hydroxymethyl-7,8-dihydropteridine 6'-pyrophosphotransferase | ATP + 6-hydroxymethyl dihydropterin <-> AMP + H+ + 2-Amino-4-hydroxy-6-hydroxymethyl-7-8-dihydropteridinediphosphate | cytosol | 2.7.6.3 | 1599_._19_._peg_._6 | -
2-amino-4-hydroxy-6-hydroxymethyl-7,8-dihydropteridine-diphosphate:4-aminobenzoate 2-amino-4-hydroxydihydropteridine-6-methenyltransferase | ABEE + 2-Amino-4-hydroxy-6-hydroxymethyl-7-8-dihydropteridinediphosphate -> PPi + H+ + Dihydropteroate | cytosol | 2.5.1.15 | 1599_._19_._peg_._10 | -
2-amino-4-hydroxy-6-hydroxymethyl-7,8-dihydropteridine:4-aminobenzoate 2-amino-4-hydroxydihydropteridine-6-methenyltransferase | ABEE + 6-hydroxymethyl dihydropterin <-> H2O + Dihydropteroate | cytosol | 2.5.1.15 | 1599_._19_._peg_._10 | -
7,8-dihydropteroate:L-glutamate ligase (ADP-forming) | ATP + L-Glutamate + Dihydropteroate -> ADP + Phosphate + H+ + Dihydrofolate | cytosol | 6.3.2.12, 6.3.2.17 | (1599_._19_._peg_._266 or 1599_._19_._peg_._8 or 1599_._19_._peg_._9) and (1599_._19_._peg_._266 or 1599_._19_._peg_._8 or 1599_._19_._peg_._9) | -
GTP 8,9-hydrolase | H2O + GTP -> Formamidopyrimidine nucleoside triphosphate | cytosol | 3.5.4.16 | 1599_._19_._peg_._7 or (1599_._19_._peg_._1175 or 1599_._19_._peg_._1389) | -
formamidopyrimidine nucleoside triphosphate amidohydrolase | H2O + Formamidopyrimidine nucleoside triphosphate <-> Formate + H+ + 2,5-Diaminopyrimidine nucleoside triphosphate | cytosol | 3.5.4.16 | 1599_._19_._peg_._7 or (1599_._19_._peg_._1175 or 1599_._19_._peg_._1389) | -
2,5-Diaminopyrimidine nucleoside triphosphate mutase | 2,5-Diaminopyrimidine nucleoside triphosphate <-> 2,5-Diamino-6-(5'-triphosphoryl-3',4'-trihydroxy-2'-oxopentyl)- amino-4-oxopyrimidine | cytosol | 3.5.4.16 | 1599_._19_._peg_._7 or (1599_._19_._peg_._1175 or 1599_._19_._peg_._1389) | -
2-Amino-4-hydroxy-6-(erythro-1,2,3-trihydroxypropyl) dihydropteridine triphosphate hydrolase | 2,5-Diamino-6-(5'-triphosphoryl-3',4'-trihydroxy-2'-oxopentyl)- amino-4-oxopyrimidine -> H2O + 7,8-Dihydroneopterin 3'-triphosphate | cytosol | 3.5.4.16 | 1599_._19_._peg_._7 or (1599_._19_._peg_._1175 or 1599_._19_._peg_._1389) | -
Tetrahydrofolate:L-glutamate gamma-ligase (ADP-forming) | ATP + L-Glutamate + Tetrahydrofolate -> ADP + Phosphate + H+ + THF-L-glutamate | cytosol | 6.3.2.17 | (1599_._19_._peg_._266 or 1599_._19_._peg_._8 or 1599_._19_._peg_._9) and (1599_._19_._peg_._266 or 1599_._19_._peg_._8 or 1599_._19_._peg_._9) | -